Pathway: Butanoate metabolism - Lacticaseibacillus paracasei LOCK919
KEGG pathway lcl00650
Organism: Lacticaseibacillus paracasei LOCK919 (Prokaryotes > Bacteria > Bacilli > Lacticaseibacillus)
Projected from a reference pathway through KEGG orthologs, so not all of it need apply to this organism.
Class: Metabolism > Carbohydrate metabolism

Reactions:
Acetyl-CoA <=> Acetoacetyl-CoA. 2 Acetyl-CoA <=> CoA + Acetoacetyl-CoA (R00238, EC 2.3.1.9). Catalysed by acetyl-CoA C-acetyltransferase: LOCK919_1959.
Acetoacetyl-CoA + Acetyl-CoA => (S)-3-Hydroxy-3-methylglutaryl-CoA. (S)-3-Hydroxy-3-methylglutaryl-CoA + CoA <=> Acetyl-CoA + H2O + Acetoacetyl-CoA (R01978, EC 2.3.3.10). Catalysed by hydroxymethylglutaryl-CoA synthase: LOCK919_1957.
Succinate semialdehyde => Succinate. Succinate semialdehyde + NAD+ + H2O <=> Succinate + NADH + H+ (R00713, EC 1.2.1.16). Catalysed by succinate-semialdehyde dehydrogenase / glutarate-semialdehyde dehydrogenase: LOCK919_2516.
Succinate semialdehyde => Succinate. Succinate semialdehyde + NADP+ + H2O <=> Succinate + NADPH + H+ (R00714, EC 1.2.1.16, 1.2.1.79). Catalysed by succinate-semialdehyde dehydrogenase / glutarate-semialdehyde dehydrogenase: LOCK919_2516.
Pyruvate => Acetyl-CoA. Acetyl-CoA + Formate <=> CoA + Pyruvate (R00212, EC 2.3.1.54). Catalysed by formate C-acetyltransferase: LOCK919_1583.
Pyruvate => (S)-2-Acetolactate. (S)-2-Acetolactate + CO2 <=> 2 Pyruvate (R00226, EC 2.2.1.6). Catalysed by acetolactate synthase I/II/III large subunit: LOCK919_2018.
(S)-2-Acetolactate => (R)-Acetoin. (S)-2-Acetolactate <=> (R)-Acetoin + CO2 (R02948, EC 4.1.1.5). Catalysed by acetolactate decarboxylase: LOCK919_2017.
Butanal => Butanoyl-CoA. Butanal + CoA + NAD+ <=> Butanoyl-CoA + NADH + H+ (R01172, EC 1.2.1.10). Catalysed by acetaldehyde dehydrogenase / alcohol dehydrogenase: LOCK919_0877.
Butanoyl-CoA <=> Butanoylphosphate. Butanoyl-CoA + Orthophosphate <=> CoA + Butanoylphosphate (R01174, EC 2.3.1.19). Catalysed by phosphate butyryltransferase: LOCK919_1623.
Butanoic acid <=> Butanoylphosphate. ATP + Butanoic acid <=> ADP + Butanoylphosphate (R01688, EC 2.7.2.7). Catalysed by butyrate kinase: LOCK919_1622.
Glutaconyl-1-CoA => Crotonoyl-CoA. Glutaconyl-1-CoA <=> Crotonoyl-CoA + CO2 (R03028, EC 1.3.8.6, 7.2.4.5). Catalysed by carboxybiotin decarboxylase: LOCK919_2040; glutaconyl-CoA/methylmalonyl-CoA decarboxylase subunit gamma: LOCK919_2041.
